glucosinolate biosynthesis from trihomomethionine in Roseicyclus elongatus
Subsystem of Roseibacterium-elongatum (paromita98/RECONSTRUCTION-OF-GENOME-SCALE-METABOLIC-MODEL), a genome-scale metabolic model of Roseicyclus elongatus. It holds 7 reactions and 2 genes.

- H2O + L-Cysteine => H+ + Pyruvate + NH3 + H2S in the cytosol. L-Cysteine hydrogen-sulfide-lyase (deaminating; pyruvate-forming) (EC 4.4.1.1, 4.2.1.15), encoded by NZ_CP004372_1_2791937_2793049 or NZ_CP004372_1_3194951_3193794. KEGG R00782; MetaNetX MNXR96994.
- H2O + L-Cystine <=> Pyruvate + NH3 + Thiocysteine in the cytosol. L-Cystine L-Cysteine-lyase (deaminating) (EC 4.4.1.1, 4.2.1.15), encoded by NZ_CP004372_1_2791937_2793049 or NZ_CP004372_1_3194951_3193794. KEGG R02408; MetaNetX MNXR96943.
- H2O + Cystathionine => Pyruvate + NH3 + Homocysteine in the cytosol. Cystathionine L-homocysteine-lyase (deaminating) (EC 4.4.1.13, 4.4.1.6, 4.4.1.8), no gene assigned.
- H2O + Selenocystathionine => Pyruvate + NH3 + Selenohomocysteine in the cytosol. Selenocystathionine L-homocysteine-lyase (deaminating) (EC 4.4.1.13, 4.4.1.6, 4.4.1.8), no gene assigned. KEGG R04941; MetaNetX MNXR104316.
- H2O + H+ + S-Alkyl-L-cysteine => Pyruvate + NH3 + Alkyl thiol in the cytosol. S-Alkyl-L-cysteine alkylthiol-lyase (deaminating) (EC 4.4.1.13, 4.4.1.6, 4.4.1.8), no gene assigned. KEGG R02953; MetaNetX MNXR107849.
- H2O + H+ + S-Aryl-L-cysteine => Pyruvate + NH3 + RSH in the cytosol. RS-CH2-CH(NH3+)COO- thiol-lyase (deaminating) (EC 4.4.1.13, 4.4.1.6, 4.4.1.8), no gene assigned. KEGG R03528; MetaNetX MNXR108231.
- H2O + (2R)-2-azaniumyl-4-{[(2R)-2-azaniumyl-2-carboxylatoethyl]sulfanyl}butanoate => Pyruvate + NH3 + Homocysteine in the cytosol. L-cystathionine L-homocysteine-lyase (deaminating; pyruvate-forming) (EC 4.4.1.13, 4.4.1.6, 4.4.1.8), no gene assigned.